blankName (kaist-sbml/BtaSBML2964): Alanine, aspartate and glutamate metabolism
Organism: Homo sapiens
39 reactions and 37 genes.

reaction | equation | compartment | EC | gene rule | PMID
MAR03822: (S)-1-pyrroline-5-carboxylate:NAD+ oxidoreductase | 1-pyrroline-5-carboxylate + 2 H2O + NAD+ -> glutamate + H+ + NADH | mitochondria | 1.5.1.12 | ALDH4A1 | -
MAR03802: L-glutamate:NAD+ oxidoreductase (deaminating) | AKG + 2 H+ + NADH + NH3 <-> glutamate + H2O + NAD+ | mitochondria | 1.4.1.3 | GLUD1 | 11254391, 3377777
MAR03804: L-glutamate:NADP+ oxidoreductase (deaminating) | AKG + 2 H+ + NADPH + NH3 <-> glutamate + H2O + NADP+ | mitochondria | 1.4.1.3 | GLUD1 | 11254391, 3377777
MAR03827: L-Aspartate:2-oxoglutarate aminotransferase | AKG + aspartate <-> glutamate + OAA | mitochondria | 2.6.1.1 | GOT2 | 3207426, 7499788, 7719646
MAR04109: L-Alanine:2-oxoglutarate aminotransferase | AKG + alanine <-> glutamate + pyruvate | mitochondria | 2.6.1.2 | GPT2 | 15663181, 2088925, 454616
MAR04693: 4-aminobutanoate:2-oxoglutarate aminotransferase | 4-aminobutyrate + AKG <-> glutamate + succinate semialdehyde | mitochondria | 2.6.1.19 | ABAT | -
MAR04287: succinate-semialdehyde:NADP+ oxidoreductase | H2O + NADP+ + succinate semialdehyde -> 2 H+ + NADPH + succinate | mitochondria | 1.2.1.16 | LDHA | 4066712, 7814412
MAR04285: succinate-semialdehyde:NAD+ oxidoreductase | H2O + NAD+ + succinate semialdehyde -> 2 H+ + NADH + succinate | mitochondria | 1.2.1.24, 1.2.1.16 | ALDH5A1 or KIAA0319 | 3190233, 656447, 7616245, 7814412
MAR11565: Formation of 4-Hydroxy-Butyrate | H+ + NADH + succinate semialdehyde -> NAD+ + 4-Hydroxy-Butyrate | mitochondria | 2.3.1.9 | - | 9553943, 3126356
MAR04197: L-Glutamine:pyruvate aminotransferase | glutamine + pyruvate -> 2-oxoglutaramate + alanine | mitochondria | 2.6.1.15, 2.6.1.63 | AADAT or KYAT3 | 12850267, 1296212, 3003500, 4762917, 4797019, 4822504, 5059882
MAR04115: 2-oxoglutaramate amidohydrolase | 2-oxoglutaramate + H2O -> AKG + H+ + NH3 | mitochondria | 3.5.1.3 | NIT2 | 3003502, 319948, 4436326, 5114531, 894284
MAR03865: 3-sulfino-L-alanine:2-oxoglutarate aminotransferase | 3-sulfinoalanine + AKG + H+ -> 3-sulfinylpyruvic acid + glutamate | mitochondria | 2.6.1.1, 2.6.1.7 | GOT2 | -
MAR06780: L-tyrosine:2-oxoglutarate aminotransferase | AKG + tyrosine -> 4-hydroxyphenylpyruvate + glutamate | mitochondria | 2.6.1.5, 2.6.1.57, 2.6.1.1 | GOT2 or TAT | -
MAR03870: glutathione:NADP+ oxidoreductase | GSSG + H+ + NADPH -> 2 GSH + NADP+ | mitochondria | 1.8.1.7 | GSR | 10708558, 10781871, 1154381, 12821209, 237922, 3003504, 31912, 4380255, 6170346, 8981046, 9621574
MAR03873: Carbon-dioxide:ammonia ligase (ADP-forming,carbamate-phosphorylating) | 2 ATP + CO2 + H2O + NH3 -> 2 ADP + carbamoyl-phosphate + 2 H+ + Pi | mitochondria | 6.3.4.16 | CPS1 | 15897806, 175068, 2893372, 3886433, 4347313, 7248316
MAR08654 | 2 ATP + HCO3- + NH3 -> 2 ADP + carbamoyl-phosphate + H+ + Pi | mitochondria | 6.3.4.16 | CPS1 | -
MAR04118: glutathione:NADP+ oxidoreductase | GSSG + H+ + NADPH -> 2 GSH + NADP+ | cytosol | 1.8.1.7 | GSR | 10708558, 10781871, 1154381, 12821209, 237922, 3003504, 31912, 4380255, 6170346, 8981046, 9621574
MAR06972 | 5-oxoproline + GSH <-> gamma-glutamylglutathione | cytosol | 2.3.2.4 | GGCT or GGACT | 2570694, 6150932
MAR06968 | CoA + H+ + N-acetyl-L-asparagine <-> acetyl-CoA + asparagine | mitochondria | 2.3.1.1 | NAGS | 12594532, 12459178
MAR08626: acetyl-CoA:L-aspartate N-acetyltransferase | acetyl-CoA + aspartate -> CoA + H+ + N-acetyl-L-aspartate | mitochondria | - | ASPNAT [NAT8L] | -
MAR03862: L-asparagine amidohydrolase | asparagine + H2O -> aspartate + H+ + NH3 | mitochondria | 3.4.19.5 | ASRGL1 or ASPG | -
MAR06969 | H2O + N-acetyl-L-asparagine <-> acetate + asparagine | cytosol | 3.5.1.15 | ASPA | 10837925, 8252036
MAR04172: L-asparagine amidohydrolase | asparagine + H2O -> aspartate + H+ + NH3 | cytosol | 3.5.1.1, 3.5.1.38 | ASRGL1 or ASPG | 4311065, 4894450
MAR03811: L-Citrulline:L-aspartate ligase (AMP-forming) | aspartate + ATP + citrulline -> AMP + argininosuccinate + H+ + PPi | cytosol | 6.3.4.5 | ASS1 | 12055339, 518841, 6194510, 650761, 652976, 7776957
MAR03813: 2-(Nomega-L-arginino)succinate arginine-lyase (fumarate-forming) | arginine + fumarate <-> argininosuccinate | cytosol | 4.3.2.1 | ASL or CRCP [LOC112441635] | 11092456, 12055339
MAR03829: L-Aspartate:2-oxoglutarate aminotransferase | AKG + aspartate <-> glutamate + OAA | cytosol | 2.6.1.1 | GOT1 or GOT1L1 | 3207426, 7499788, 7719646
MAR03890: L-Glutamate:ammonia ligase (ADP-forming) | ATP + glutamate + NH3 -> ADP + glutamine + Pi | cytosol | 6.3.1.2 | GLUL or LGSN | 11080211, 1356223, 14583610, 16213501, 7595668, 8838581, 9053810
MAR09802: L-glutamine amidohydrolase | glutamine + H2O -> glutamate + H+ + NH3 | cytosol | 3.5.1.2, 3.5.1.38 | GLS2 | 11015561, 11130979, 17267261, 6704422
MAR03899: L-Alanine:2-oxoglutarate aminotransferase | AKG + alanine <-> glutamate + pyruvate | cytosol | 2.6.1.2 | GPT | 15663181, 2088925, 454616
MAR04690: L-glutamate 1-carboxy-lyase (4-aminobutanoate-forming) | glutamate + H+ -> 4-aminobutyrate + CO2 | cytosol | 4.1.1.15 | GAD1 or GAD2 | -
MAR06970 | (S)-2-aminobutanoate + AKG <-> 2-oxobutyrate + glutamate | cytosol | 2.6.1.2 | GPT | 6820415
MAR04196: L-Glutamine:pyruvate aminotransferase | glutamine + pyruvate -> 2-oxoglutaramate + alanine | cytosol | 2.6.1.15, 2.6.1.63 | KYAT1 [LOC104968656] | 12850267, 1296212, 3003500, 4762917, 4797019, 4822504, 5059882
MAR04114: 2-oxoglutaramate amidohydrolase | 2-oxoglutaramate + H2O -> AKG + H+ + NH3 | cytosol | 3.5.1.3 | NIT2 | 3003502, 319948, 4436326, 5114531, 894284
MAR07642: alanine racemase | D-alanine <-> alanine | cytosol | - | PLPBP | -
MAR03903: L-aspartate:L-glutamine amido-ligase (AMP-forming) | aspartate + ATP + glutamine + H2O -> AMP + asparagine + glutamate + H+ + PPi | cytosol | 6.3.5.4 | ASNS | 4216348
MAR03831: L-aspartate ammonia-lyase (fumarate-forming) | aspartate -> fumarate + H+ + NH3 | cytosol | 4.3.1.1 | FH | -
MAR06971 | (S)-2-aminobutanoate + 5-oxoproline <-> gamma-L-glutamyl-L-alpha-aminobutyrate | cytosol | 2.3.2.4 | GGCT or GGACT | 2570694, 6150932
MAR07641: D-Aspartate:oxygen oxidoreductase (deaminating) | D-aspartate + H2O + O2 -> H+ + H2O2 + NH3 + OAA | peroxisome | 1.4.3.1 | DDO | -
MAR08628: N-Acetyl-L-aspartate amidohydrolase | H2O + N-acetyl-L-aspartate -> acetate + aspartate | cytosol | 3.5.1.15 | ASPA | -

Genes: GLUD1, ASS1, ASL, CRCP, ALDH4A1, GOT2, GOT1, GOT1L1, FH, ASRGL1, ASPG, GSR, CPS1, GLUL, LGSN, GLS2, GPT, ASNS, GPT2, NIT2, KYAT1, AADAT, KYAT3, LDHA, GAD1, GAD2, ABAT, TAT, NAGS, ASPA, GGCT, GGACT, DDO, PLPBP, ASPNAT, ALDH5A1, KIAA0319